A KEGG organism pathway
Organism: Pseudomonas sp. MM213 (Prokaryotes > Bacteria > other Gammaproteobacteria > Pseudomonas)
The steps and any description are KEGG's general ones. This genome's genes are matched to them by orthology.
Only part of this genome's gene assignments is listed here.

## Reaction sequence 1 (genes listed for only part of it)
1) Acetyl-[acyl-carrier protein] + Malonyl-[acyl-carrier protein] => Acetoacetyl-[acp]. Reaction R04355.
2) Acetoacetyl-[acp] => (3R)-3-Hydroxybutanoyl-[acyl-carrier protein]. Reaction R04533.
3) (3R)-3-Hydroxybutanoyl-[acyl-carrier protein] => But-2-enoyl-[acyl-carrier protein]. (3R)-3-Hydroxybutanoyl-[acyl-carrier protein] <=> But-2-enoyl-[acyl-carrier protein] + H2O (R04428, EC 4.2.1.59). Catalysed by 3-hydroxyacyl-[acyl-carrier protein] dehydratase / trans-2-decenoyl-[acyl-carrier protein] isomerase: fabA (K5R88_13380).
4) But-2-enoyl-[acyl-carrier protein] => Butyryl-[acp]. Butyryl-[acp] + NAD+ <=> But-2-enoyl-[acyl-carrier protein] + NADH + H+ (R04429, EC 1.3.1.9). Catalysed by enoyl-[acyl-carrier protein] reductase I: fabI (K5R88_04440). Alternatively: Butyryl-[acp] + NADP+ <=> But-2-enoyl-[acyl-carrier protein] + NADPH + H+ (R04430, EC 1.3.1.10). Catalysed by enoyl-[acyl-carrier protein] reductase I: fabI.
5) Butyryl-[acp] + Malonyl-[acyl-carrier protein] => 3-Oxohexanoyl-[acp]. Reaction R04952.
6) 3-Oxohexanoyl-[acp] => (3R)-3-Hydroxyhexanoyl-[acyl-carrier protein]. Reaction R04953.
7) (3R)-3-Hydroxyhexanoyl-[acyl-carrier protein] => trans-Hex-2-enoyl-[acp]. (3R)-3-Hydroxyhexanoyl-[acyl-carrier protein] <=> trans-Hex-2-enoyl-[acp] + H2O (R04954, EC 4.2.1.59). Catalysed by 3-hydroxyacyl-[acyl-carrier protein] dehydratase / trans-2-decenoyl-[acyl-carrier protein] isomerase: fabA.
8) trans-Hex-2-enoyl-[acp] => Hexanoyl-[acp]. Hexanoyl-[acp] + NAD+ <=> trans-Hex-2-enoyl-[acp] + NADH + H+ (R04955, EC 1.3.1.9). Catalysed by enoyl-[acyl-carrier protein] reductase I: fabI. Alternatively: Hexanoyl-[acp] + NADP+ <=> trans-Hex-2-enoyl-[acp] + NADPH + H+ (R04956, EC 1.3.1.10). Catalysed by enoyl-[acyl-carrier protein] reductase I: fabI.
9) Hexanoyl-[acp] + Malonyl-[acyl-carrier protein] => 3-Oxooctanoyl-[acp]. Reaction R04957.
10) 3-Oxooctanoyl-[acp] => (3R)-3-Hydroxyoctanoyl-[acyl-carrier protein]. Reaction R04536.
11) (3R)-3-Hydroxyoctanoyl-[acyl-carrier protein] => trans-Oct-2-enoyl-[acp]. (3R)-3-Hydroxyoctanoyl-[acyl-carrier protein] <=> trans-Oct-2-enoyl-[acp] + H2O (R04537, EC 4.2.1.59). Catalysed by 3-hydroxyacyl-[acyl-carrier protein] dehydratase / trans-2-decenoyl-[acyl-carrier protein] isomerase: fabA.
12) trans-Oct-2-enoyl-[acp] => Octanoyl-[acp]. Octanoyl-[acp] + NAD+ <=> trans-Oct-2-enoyl-[acp] + NADH + H+ (R04958, EC 1.3.1.9). Catalysed by enoyl-[acyl-carrier protein] reductase I: fabI. Alternatively: Octanoyl-[acp] + NADP+ <=> trans-Oct-2-enoyl-[acp] + NADPH + H+ (R04959, EC 1.3.1.10). Catalysed by enoyl-[acyl-carrier protein] reductase I: fabI.
13) Octanoyl-[acp] + Malonyl-[acyl-carrier protein] => 3-Oxodecanoyl-[acp]. Reaction R04960.
14) 3-Oxodecanoyl-[acp] => (3R)-3-Hydroxydecanoyl-[acyl-carrier protein]. Reaction R04534.
15) (3R)-3-Hydroxydecanoyl-[acyl-carrier protein] => trans-Dec-2-enoyl-[acp]. (3R)-3-Hydroxydecanoyl-[acyl-carrier protein] <=> trans-Dec-2-enoyl-[acp] + H2O (R04535, EC 4.2.1.59). Catalysed by 3-hydroxyacyl-[acyl-carrier protein] dehydratase / trans-2-decenoyl-[acyl-carrier protein] isomerase: fabA.
16) trans-Dec-2-enoyl-[acp] => Decanoyl-[acp]. Decanoyl-[acp] + NAD+ <=> trans-Dec-2-enoyl-[acp] + NADH + H+ (R04961, EC 1.3.1.9). Catalysed by enoyl-[acyl-carrier protein] reductase I: fabI. Alternatively: Decanoyl-[acp] + NADP+ <=> trans-Dec-2-enoyl-[acp] + NADPH + H+ (R04962, EC 1.3.1.10). Catalysed by enoyl-[acyl-carrier protein] reductase I: fabI.
17) Decanoyl-[acp] + Malonyl-[acyl-carrier protein] => 3-Oxododecanoyl-[acp]. Reaction R04963.
18) 3-Oxododecanoyl-[acp] => (3R)-3-Hydroxydodecanoyl-[acyl-carrier protein]. Reaction R04964.
19) (3R)-3-Hydroxydodecanoyl-[acyl-carrier protein] => trans-Dodec-2-enoyl-[acp]. (3R)-3-Hydroxydodecanoyl-[acyl-carrier protein] <=> trans-Dodec-2-enoyl-[acp] + H2O (R04965, EC 4.2.1.59). Catalysed by 3-hydroxyacyl-[acyl-carrier protein] dehydratase / trans-2-decenoyl-[acyl-carrier protein] isomerase: fabA.
20) trans-Dodec-2-enoyl-[acp] => Dodecanoyl-[acyl-carrier protein]. Dodecanoyl-[acyl-carrier protein] + NAD+ <=> trans-Dodec-2-enoyl-[acp] + NADH + H+ (R04724, EC 1.3.1.9). Catalysed by enoyl-[acyl-carrier protein] reductase I: fabI. Alternatively: Dodecanoyl-[acyl-carrier protein] + NADP+ <=> trans-Dodec-2-enoyl-[acp] + NADPH + H+ (R04725, EC 1.3.1.10). Catalysed by enoyl-[acyl-carrier protein] reductase I: fabI.
21) Dodecanoyl-[acyl-carrier protein] + Malonyl-[acyl-carrier protein] => 3-Oxotetradecanoyl-[acp]. Reaction R04726.
22) 3-Oxotetradecanoyl-[acp] => (3R)-3-Hydroxytetradecanoyl-[acyl-carrier protein]. Reaction R04566.
23) (3R)-3-Hydroxytetradecanoyl-[acyl-carrier protein] => trans-Tetradec-2-enoyl-[acp]. (3R)-3-Hydroxytetradecanoyl-[acyl-carrier protein] <=> trans-Tetradec-2-enoyl-[acp] + H2O (R04568, EC 4.2.1.59). Catalysed by 3-hydroxyacyl-[acyl-carrier protein] dehydratase / trans-2-decenoyl-[acyl-carrier protein] isomerase: fabA.
24) trans-Tetradec-2-enoyl-[acp] => Tetradecanoyl-[acp]. Tetradecanoyl-[acp] + NAD+ <=> trans-Tetradec-2-enoyl-[acp] + NADH + H+ (R04966, EC 1.3.1.9). Catalysed by enoyl-[acyl-carrier protein] reductase I: fabI. Alternatively: Tetradecanoyl-[acp] + NADP+ <=> trans-Tetradec-2-enoyl-[acp] + NADPH + H+ (R04967, EC 1.3.1.10). Catalysed by enoyl-[acyl-carrier protein] reductase I: fabI.
25) Tetradecanoyl-[acp] + Malonyl-[acyl-carrier protein] => 3-Oxohexadecanoyl-[acp]. Reaction R04968.
26) 3-Oxohexadecanoyl-[acp] => (3R)-3-Hydroxypalmitoyl-[acyl-carrier protein]. Reaction R04543.
27) (3R)-3-Hydroxypalmitoyl-[acyl-carrier protein] => trans-Hexadec-2-enoyl-[acp]. (3R)-3-Hydroxypalmitoyl-[acyl-carrier protein] <=> trans-Hexadec-2-enoyl-[acp] + H2O (R04544, EC 4.2.1.59). Catalysed by 3-hydroxyacyl-[acyl-carrier protein] dehydratase / trans-2-decenoyl-[acyl-carrier protein] isomerase: fabA.
28) trans-Hexadec-2-enoyl-[acp] => Hexadecanoyl-[acp]. Hexadecanoyl-[acp] + NAD+ <=> trans-Hexadec-2-enoyl-[acp] + NADH + H+ (R04969, EC 1.3.1.9). Catalysed by enoyl-[acyl-carrier protein] reductase I: fabI. Alternatively: Hexadecanoyl-[acp] + NADP+ <=> trans-Hexadec-2-enoyl-[acp] + NADPH + H+ (R04970, EC 1.3.1.10). Catalysed by enoyl-[acyl-carrier protein] reductase I: fabI.

## Reaction sequence 2 (genes listed for only part of it)
1) Palmitoyl-CoA => trans-Hexadec-2-enoyl-CoA. Reaction R01279.
2) trans-Hexadec-2-enoyl-CoA <=> (S)-3-Hydroxyhexadecanoyl-CoA. (S)-3-Hydroxyhexadecanoyl-CoA <=> trans-Hexadec-2-enoyl-CoA + H2O (R04738, EC 4.2.1.17). Catalysed by 3-hydroxyacyl-CoA dehydrogenase / enoyl-CoA hydratase / 3-hydroxybutyryl-CoA epimerase: K5R88_30010; 3-hydroxyacyl-CoA dehydrogenase / enoyl-CoA hydratase / 3-hydroxybutyryl-CoA epimerase / enoyl-CoA isomerase: fadB (K5R88_00085).
3) (S)-3-Hydroxyhexadecanoyl-CoA <=> 3-Oxopalmitoyl-CoA. (S)-3-Hydroxyhexadecanoyl-CoA + NAD+ <=> 3-Oxopalmitoyl-CoA + NADH + H+ (R04737, EC 1.1.1.35). Catalysed by 3-hydroxyacyl-CoA dehydrogenase / enoyl-CoA hydratase / 3-hydroxybutyryl-CoA epimerase: K5R88_30010; 3-hydroxyacyl-CoA dehydrogenase / enoyl-CoA hydratase / 3-hydroxybutyryl-CoA epimerase / enoyl-CoA isomerase: fadB.
4) 3-Oxopalmitoyl-CoA <=> Tetradecanoyl-CoA + Acetyl-CoA. Reaction R03991.
5) Tetradecanoyl-CoA => trans-Tetradec-2-enoyl-CoA. Reaction R03990.
6) trans-Tetradec-2-enoyl-CoA <=> (S)-3-Hydroxytetradecanoyl-CoA. (S)-3-Hydroxytetradecanoyl-CoA <=> trans-Tetradec-2-enoyl-CoA + H2O (R04740, EC 4.2.1.17). Catalysed by 3-hydroxyacyl-CoA dehydrogenase / enoyl-CoA hydratase / 3-hydroxybutyryl-CoA epimerase: K5R88_30010; 3-hydroxyacyl-CoA dehydrogenase / enoyl-CoA hydratase / 3-hydroxybutyryl-CoA epimerase / enoyl-CoA isomerase: fadB.
7) (S)-3-Hydroxytetradecanoyl-CoA <=> 3-Oxotetradecanoyl-CoA. (S)-3-Hydroxytetradecanoyl-CoA + NAD+ <=> 3-Oxotetradecanoyl-CoA + NADH (R04739, EC 1.1.1.35). Catalysed by 3-hydroxyacyl-CoA dehydrogenase / enoyl-CoA hydratase / 3-hydroxybutyryl-CoA epimerase: K5R88_30010; 3-hydroxyacyl-CoA dehydrogenase / enoyl-CoA hydratase / 3-hydroxybutyryl-CoA epimerase / enoyl-CoA isomerase: fadB.
8) 3-Oxotetradecanoyl-CoA <=> Lauroyl-CoA + Acetyl-CoA. Reaction R03858.
9) Lauroyl-CoA => 2-trans-Dodecenoyl-CoA. Reaction R03857.
10) 2-trans-Dodecenoyl-CoA <=> (S)-3-Hydroxydodecanoyl-CoA. (S)-3-Hydroxydodecanoyl-CoA <=> 2-trans-Dodecenoyl-CoA + H2O (R04170, EC 4.2.1.17). Catalysed by 3-hydroxyacyl-CoA dehydrogenase / enoyl-CoA hydratase / 3-hydroxybutyryl-CoA epimerase: K5R88_30010; 3-hydroxyacyl-CoA dehydrogenase / enoyl-CoA hydratase / 3-hydroxybutyryl-CoA epimerase / enoyl-CoA isomerase: fadB.
11) (S)-3-Hydroxydodecanoyl-CoA <=> 3-Oxododecanoyl-CoA. (S)-3-Hydroxydodecanoyl-CoA + NAD+ <=> 3-Oxododecanoyl-CoA + NADH + H+ (R04741, EC 1.1.1.35). Catalysed by 3-hydroxyacyl-CoA dehydrogenase / enoyl-CoA hydratase / 3-hydroxybutyryl-CoA epimerase: K5R88_30010; 3-hydroxyacyl-CoA dehydrogenase / enoyl-CoA hydratase / 3-hydroxybutyryl-CoA epimerase / enoyl-CoA isomerase: fadB.
12) 3-Oxododecanoyl-CoA <=> Decanoyl-CoA + Acetyl-CoA. Reaction R04742.
13) Decanoyl-CoA => trans-Dec-2-enoyl-CoA. Reaction R04754.
14) trans-Dec-2-enoyl-CoA <=> (S)-Hydroxydecanoyl-CoA. (S)-Hydroxydecanoyl-CoA <=> trans-Dec-2-enoyl-CoA + H2O (R04744, EC 4.2.1.17). Catalysed by 3-hydroxyacyl-CoA dehydrogenase / enoyl-CoA hydratase / 3-hydroxybutyryl-CoA epimerase: K5R88_30010; 3-hydroxyacyl-CoA dehydrogenase / enoyl-CoA hydratase / 3-hydroxybutyryl-CoA epimerase / enoyl-CoA isomerase: fadB.
15) (S)-Hydroxydecanoyl-CoA <=> 3-Oxodecanoyl-CoA. Reaction R04743.
16) 3-Oxodecanoyl-CoA <=> Octanoyl-CoA + Acetyl-CoA. Reaction R03778.
17) Octanoyl-CoA => trans-Oct-2-enoyl-CoA. Reaction R03777.
18) trans-Oct-2-enoyl-CoA <=> (S)-3-Hydroxyoctanoyl-CoA. (S)-3-Hydroxyoctanoyl-CoA <=> trans-Oct-2-enoyl-CoA + H2O (R04746, EC 4.2.1.17). Catalysed by 3-hydroxyacyl-CoA dehydrogenase / enoyl-CoA hydratase / 3-hydroxybutyryl-CoA epimerase: K5R88_30010; 3-hydroxyacyl-CoA dehydrogenase / enoyl-CoA hydratase / 3-hydroxybutyryl-CoA epimerase / enoyl-CoA isomerase: fadB.
19) (S)-3-Hydroxyoctanoyl-CoA <=> 3-Oxooctanoyl-CoA. (S)-3-Hydroxyoctanoyl-CoA + NAD+ <=> 3-Oxooctanoyl-CoA + NADH + H+ (R04745, EC 1.1.1.35). Catalysed by 3-hydroxyacyl-CoA dehydrogenase / enoyl-CoA hydratase / 3-hydroxybutyryl-CoA epimerase: K5R88_30010; 3-hydroxyacyl-CoA dehydrogenase / enoyl-CoA hydratase / 3-hydroxybutyryl-CoA epimerase / enoyl-CoA isomerase: fadB.
20) 3-Oxooctanoyl-CoA <=> Hexanoyl-CoA + Acetyl-CoA. Reaction R04747.
21) Hexanoyl-CoA => trans-Hex-2-enoyl-CoA. Hexanoyl-CoA + FAD <=> trans-Hex-2-enoyl-CoA + FADH2 (R04751, EC 1.3.8.1). Catalysed by butyryl-CoA dehydrogenase: K5R88_05100.
22) trans-Hex-2-enoyl-CoA <=> (S)-Hydroxyhexanoyl-CoA. (S)-Hydroxyhexanoyl-CoA <=> trans-Hex-2-enoyl-CoA + H2O (R04749, EC 4.2.1.17). Catalysed by 3-hydroxyacyl-CoA dehydrogenase / enoyl-CoA hydratase / 3-hydroxybutyryl-CoA epimerase: K5R88_30010; 3-hydroxyacyl-CoA dehydrogenase / enoyl-CoA hydratase / 3-hydroxybutyryl-CoA epimerase / enoyl-CoA isomerase: fadB.
23) (S)-Hydroxyhexanoyl-CoA <=> 3-Oxohexanoyl-CoA. (S)-Hydroxyhexanoyl-CoA + NAD+ <=> 3-Oxohexanoyl-CoA + NADH + H+ (R04748, EC 1.1.1.35). Catalysed by 3-hydroxyacyl-CoA dehydrogenase / enoyl-CoA hydratase / 3-hydroxybutyryl-CoA epimerase: K5R88_30010; 3-hydroxyacyl-CoA dehydrogenase / enoyl-CoA hydratase / 3-hydroxybutyryl-CoA epimerase / enoyl-CoA isomerase: fadB.
24) 3-Oxohexanoyl-CoA <=> Butanoyl-CoA + Acetyl-CoA. Acetyl-CoA + Butanoyl-CoA <=> CoA + 3-Oxohexanoyl-CoA (R01177, EC 2.3.1.9). Catalysed by acetyl-CoA C-acetyltransferase: K5R88_05095.
25) Butanoyl-CoA <=> Crotonoyl-CoA. Butanoyl-CoA + FAD <=> FADH2 + Crotonoyl-CoA (R01175, EC 1.3.8.1). Catalysed by butyryl-CoA dehydrogenase: K5R88_05100.
26) Crotonoyl-CoA <=> (S)-3-Hydroxybutanoyl-CoA. (S)-3-Hydroxybutanoyl-CoA <=> Crotonoyl-CoA + H2O (R03026, EC 4.2.1.17). Catalysed by 3-hydroxyacyl-CoA dehydrogenase / enoyl-CoA hydratase / 3-hydroxybutyryl-CoA epimerase: K5R88_30010; 3-hydroxyacyl-CoA dehydrogenase / enoyl-CoA hydratase / 3-hydroxybutyryl-CoA epimerase / enoyl-CoA isomerase: fadB.
27) (S)-3-Hydroxybutanoyl-CoA <=> Acetoacetyl-CoA. (S)-3-Hydroxybutanoyl-CoA + NAD+ <=> Acetoacetyl-CoA + NADH + H+ (R01975, EC 1.1.1.35). Catalysed by 3-hydroxyacyl-CoA dehydrogenase / enoyl-CoA hydratase / 3-hydroxybutyryl-CoA epimerase: K5R88_30010; 3-hydroxyacyl-CoA dehydrogenase / enoyl-CoA hydratase / 3-hydroxybutyryl-CoA epimerase / enoyl-CoA isomerase: fadB.
28) Acetoacetyl-CoA <=> Acetyl-CoA. 2 Acetyl-CoA <=> CoA + Acetoacetyl-CoA (R00238, EC 2.3.1.9). Catalysed by acetyl-CoA C-acetyltransferase: K5R88_05095.

## Further reactions
Acetyl-CoA => Malonyl-CoA. ATP + Acetyl-CoA + HCO3- <=> ADP + Orthophosphate + Malonyl-CoA (R00742, EC 6.4.1.2). Catalysed by acetyl-CoA carboxylase, biotin carboxylase subunit: accC (K5R88_24255); acetyl-CoA carboxylase carboxyl transferase subunit beta: accD (K5R88_00515); acetyl-CoA carboxylase biotin carboxyl carrier protein: accB (K5R88_24260).
Hexadecanoic acid => Palmitoyl-CoA. ATP + Hexadecanoic acid + CoA <=> AMP + Palmitoyl-CoA + Diphosphate (R01280, EC 6.2.1.3). Catalysed by long-chain-fatty-acid---CoA ligase: fadD1 (K5R88_14050), fadD2 (K5R88_14055).
(2E)-Octadecenoyl-[acp] => Octadecanoyl-[acyl-carrier protein]. (2E)-Octadecenoyl-[acp] + NADH + H+ <=> Octadecanoyl-[acyl-carrier protein] + NAD+ (R07765, EC 1.3.1.9). Catalysed by enoyl-[acyl-carrier protein] reductase I: fabI.

Name of this pathway: Fatty acid metabolism - Pseudomonas sp. MM213
KEGG pathway psmd01212
Class: Pathway map

## Modules complete in this genome
beta-Oxidation, acyl-CoA synthesis (M00086)
Fatty acid biosynthesis, elongation (M00083)
beta-Oxidation (M00087)
